R group synthesis in Homo sapiens
Subsystem of matlab (sysbiolux/ISB705MetabolicNetworkModeling), a genome-scale metabolic model of Homo sapiens. It holds 6 reactions.

1. R Group Coenzyme A Ligase (ARTCOAL1)
   Water + R Total Coenzyme A -> Proton + Coenzyme A + R Total  (cytosol)
   Note: HR fatty acid metabolism - R groups = acyl groups, Rtotal, Rtotal2, Rtotal3 correspond to three possible acyl groups added to glycerol Carbon stoichiometry normalized wrt C16 R1 - C16 groups R2 - essential FA + associated derivatives R3 - non-essential, dietary FA (C18) R4 - monounsaturated FA R5 -other (C26, C24) NJ

2. R Group Coenzyme A Ligase (ARTCOAL2)
   Water + R Total 2 Coenzyme A -> Proton + Coenzyme A + R Total 2 Position  (cytosol)
   Note: HR fatty acid metabolism - R groups = acyl groups, Rtotal, Rtotal2, Rtotal3 correspond to three possible acyl groups added to glycerol Carbon stoichiometry normalized wrt C16 R1 - C16 groups R2 - essential FA + associated derivatives R3 - non-essential, dietary FA (C18) R4 - monounsaturated FA R5 -other (C26, C24) NJ

3. R Group Coenzyme A Ligase (ARTCOAL3)
   Water + R Total 3 Coenzyme A -> Proton + Coenzyme A + R Total 3 Position  (cytosol)
   Note: HR fatty acid metabolism - R groups = acyl groups, Rtotal, Rtotal2, Rtotal3 correspond to three possible acyl groups added to glycerol Carbon stoichiometry normalized wrt C16 R1 - C16 groups R2 - essential FA + associated derivatives R3 - non-essential, dietary FA (C18) R4 - monounsaturated FA R5 -other (C26, C24) NJ

4. R Group Artificial Flux (ARTFR208)
   2 Proton [mitochondrion] + 2 Nicotinamide Adenine Dinucleotide Phosphate - Reduced [mitochondrion] + 3 Flavin Adenine Dinucleotide Reduced [mitochondrion] + Eicosa-5,8,11,14,17-All-Cis-Pentaenoyl Coenzyme A [cytosol] -> 2 Nicotinamide Adenine Dinucleotide Phosphate [mitochondrion] + 3 Flavin Adenine Dinucleotide Oxidized [mitochondrion] + 1.25 R Group 2 Coenzyme A [cytosol]

5. R Group to Palmitate Conversion (ARTPLM3)
   R Total 3 Coenzyme A -> Palmitoyl Coenzyme A (N-C16:0 Coenzyme A)  (cytosol)
   Note: cytosolic conversion of pooled FA into palmitate (so subsequent transport into mit w/ FA oxidation can occur). Since Carbon stoichiometry normalized wrt C16 ratio between Rgroupcoa and pmtcoa is 1:1 HR fatty acid metabolism - R groups = acyl groups, Rtotal, Rtotal2, Rtotal3 correspond to three possible acyl groups added to glycerol R1 - C16 groups R2 - essential FA + associated derivatives R3 - non-essential, dietary FA (C18) R4 - monounsaturated FA R5 -other (C26, C24) NJ

6. R Group to Palmitate Conversion (ARTPLM3m)
   R Total 3 Coenzyme A -> Palmitoyl Coenzyme A (N-C16:0 Coenzyme A)  (mitochondrion)
   Note: cytosolic conversion of pooled FA into palmitate (so subsequent transport into mit w/ FA oxidation can occur). Since Carbon stoichiometry normalized wrt C16 ratio between Rgroupcoa and pmtcoa is 1:1 HR fatty acid metabolism - R groups = acyl groups, Rtotal, Rtotal2, Rtotal3 correspond to three possible acyl groups added to glycerol R1 - C16 groups R2 - essential FA + associated derivatives R3 - non-essential, dietary FA (C18) R4 - monounsaturated FA R5 -other (C26, C24) NJ